Glycine, serine, alanine, and threonine metabolism in Escherichia coli P0299438 6
Subsystem of AGORA2 Escherichia coli P0299438 6, a genome-scale metabolic model of Escherichia coli P0299438 6, version 2.01. It holds 20 reactions and 25 genes.

reaction | equation | compartment | EC | gene rule | PMID
AACTOOR: Aminoacetone:Oxygen Oxidoreductase (Deaminating) (Flavin-Containing) | ammonioacetone + H2O + O2 -> Hydrogen peroxide + methylglyoxal + Ammonium | cytosol | 1.4.3.21, 1.4.3.4, 1.4.3.6 | ECP02994386_RS07845 | -
ASPKi: aspartate kinase, irreversible | L-aspartate + ATP -> 4-Phospho-L-aspartate + ADP | cytosol | - | 1116041.3.4303.peg or 1116041.3.4385.peg or 1116041.3.4871.peg | -
ASAD: aspartate-semialdehyde dehydrogenase | L-Aspartate 4-semialdehyde + NADP+ + phosphate <-> 4-Phospho-L-aspartate + H+ + NADPH | cytosol | 1.2.1.11 | 1116041.3.2491_2.peg or 1116041.3.3703_2.peg | -
CHOLD: choline dehydrogenase | Choline + NAD+ -> betaine aldehyde + H+ + NADH | cytosol | 1.1.1.-, 1.1.1.1 | ECP02994386_RS01685 | -
BETALDHx: betaine-aldehyde dehydrogenase | betaine aldehyde + H2O + NAD+ -> glycine betaine + 2 H+ + NADH | cytosol | 1.2.1.8 | ECP02994386_RS01690 | -
BETALDHy: betaine-aldehyde dehydrogenase | betaine aldehyde + H2O + NADP+ -> glycine betaine + 2 H+ + NADPH | cytosol | 1.2.1.8 | ECP02994386_RS01690 | -
HSDx: homoserine dehydrogenase (NADH) | L-homoserine + NAD+ <-> L-Aspartate 4-semialdehyde + H+ + NADH | cytosol | 1.1.1.3 | 1116041.3.4303_1.peg or 1116041.3.4871_1.peg | -
HSDy: homoserine dehydrogenase (NADPH) | L-homoserine + NADP+ <-> L-Aspartate 4-semialdehyde + H+ + NADPH | cytosol | 1.1.1.3 | 1116041.3.4303.peg or 1116041.3.4871.peg | -
HSK: homoserine kinase | ATP + L-homoserine -> ADP + H+ + O-phosphonato-L-homoserine(2-) | cytosol | 2.7.1.39 | 1116041.3.4872_6.peg | -
THRS: Threonine Synthase | H2O + O-phosphonato-L-homoserine(2-) -> phosphate + L-threonine | cytosol | 4.2.3.1 | 1116041.3.4873.peg | -
THRAi: Threonine aldolase | L-threonine -> Acetaldehyde + Glycine | cytosol | - | 1116041.3.953.peg | -
GCCa: glycine-cleavage complex | Glycine + H+ + Lipoylprotein -> S-Aminomethyldihydrolipoylprotein + CO2 | cytosol | 1.4.4.2 | ECP02994386_RS15925 | -
GCCb: glycine cleavage complex | S-Aminomethyldihydrolipoylprotein + 5,6,7,8-Tetrahydrofolate -> Dihydrolipolprotein + 5,10-Methylenetetrahydrofolate + Ammonium | cytosol | 2.1.2.10 | ECP02994386_RS15930 and ECP02994386_RS15935 | -
GCCc: glycine-cleavage complex | Dihydrolipolprotein + NAD+ -> H+ + Lipoylprotein + NADH | cytosol | 1.8.1.4 | ECP02994386_RS00585 or (ECP02994386_RS15930 and ECP02994386_RS15925) or (unknown gene and ECP02994386_RS15930 and unknown gene) | -
GHMT2r: Glycine Hydroxymethyltransferase, Reversible | L-serine + 5,6,7,8-Tetrahydrofolate <-> Glycine + H2O + 5,10-Methylenetetrahydrofolate | cytosol | 2.1.2.1 | 1116041.3.2744.peg | -
GLYAT: glycine C-acetyltransferase | Acetyl-CoA + Glycine <-> L-2-amino-3-oxobutanoic acid + CoA | cytosol | 2.3.1.29 | 1116041.3.3307_5.peg or 1116041.3.3912_4.peg | -
THRD: L-threonine dehydrogenase | NAD+ + L-threonine -> L-2-amino-3-oxobutanoic acid + H+ + NADH | cytosol | 1.1.1.103 | 1116041.3.3911.peg | -
THRD_L: L-Threonine Deaminase | L-threonine -> 2-Oxobutanoate + Ammonium | cytosol | 4.3.1.19 | 1116041.3.3447_2.peg or 1116041.3.4084_3.peg | -
PSERT: Phosphoserine Transaminase | 3-phosphonatooxypyruvate(3-) + L-glutamate -> 2-Oxoglutarate + O-Phospho-L-serine | cytosol | 2.6.1.52 | 1116041.3.992_2.peg | -
PSP_L: Phosphoserine Phosphatase (L-Serine) | H2O + O-Phospho-L-serine -> phosphate + L-serine | cytosol | 3.1.3.3 | 1116041.3.4854_4.peg | -

Genes: ECP02994386_RS07845, 1116041.3.2491_2.peg, 1116041.3.3703_2.peg, 1116041.3.4303.peg, 1116041.3.4385.peg, 1116041.3.4871.peg, ECP02994386_RS01690, ECP02994386_RS01685, ECP02994386_RS15925, ECP02994386_RS15930, ECP02994386_RS15935, ECP02994386_RS00585, 1116041.3.2744.peg, 1116041.3.3307_5.peg, 1116041.3.3912_4.peg, 1116041.3.4303_1.peg, 1116041.3.4871_1.peg, 1116041.3.4872_6.peg, 1116041.3.992_2.peg, 1116041.3.4854_4.peg, 1116041.3.953.peg, 1116041.3.3911.peg, 1116041.3.3447_2.peg, 1116041.3.4084_3.peg, 1116041.3.4873.peg